model_updatedBiggDatabase (BioSystemsUM/bit-analysis): genome-scale metabolic model of an organism or community that the file does not name
File model_Xfastidiosa_random4_restrictive.xml in the GitHub repository BioSystemsUM/bit-analysis.

The model has 110 reactions, 207 metabolites and 56 genes. Metabolites by compartment: cytosol 126, chloroplast 49, mitochondria 27, extracellular space 5.
The model file names no subsystems; reactions are grouped by the subsystem or pathway that their identifiers have in BiGG, VMH, KEGG or MetaCyc, so a group may be only a fragment of its pathway.

Subsystems (reactions, genes):
- Reactions with no subsystem: 105, 55
- Transport: 5, 1